Steroid degradation in Xylella fastidiosa (strain Temecula1 / ATCC 700964)
Subsystem of Path2Models BMID000000141056, a genome-scale metabolic model of Xylella fastidiosa (strain Temecula1 / ATCC 700964). It holds 2 reactions and 1 gene.
The model assigns no subsystems; reactions are grouped by the KEGG pathway of their KEGG reaction, so a group may be only a fragment of its pathway. Arrows are two-way because the pipeline did not curate directions.

- 5alpha-androstane-3,17-dione + an oxidized electron acceptor <=> androstenedione + AH2 in the intracellular. 3-Oxo-5alpha-steroid:(acceptor) delta4-oxidoreductase (EC 1.3.99.5), no gene assigned.
- H(+) + androstenedione + NADPH <=> testosterone + NADP(+) in the intracellular. Testosterone:NADP+ 17-oxidoreductase (EC 1.1.1.239, 1.1.1.51, 1.1.1.62, 1.1.1.63, 1.1.1.64), encoded by MetaCyc_GIX4_1772_MONOMER.